Pathway: beta-Lactam resistance - Staphylococcus pseudintermedius ED99
KEGG pathway sdt01501
Organism: Staphylococcus pseudintermedius ED99 (Prokaryotes > Bacteria > Bacilli > Staphylococcus)
Projected from a reference pathway through KEGG orthologs, so not all of it need apply to this organism.
Class: Human Diseases > Drug resistance: antimicrobial

[Interactions and regulation (reference wiring, genes placed by orthology)]
  blaZ-1/blaZ-2 inhibits beta-Lactam antibiotics.
  beta-Lactam antibiotics inhibits pbp1, pbp2, pbp3 and SPSE_2104 [abcA].
  beta-Lactam antibiotics indirectly activates SPSE_1850 [oppA] group (SPSE_1850 [oppA], SPSE_1854 [oppB], SPSE_1853 [oppC], SPSE_1852 [oppD], SPSE_1851 [oppF]).
  beta-Lactam antibiotics activates blaR1-2/blaR1-1.
  blaR1-2/blaR1-1 inhibits blaI-1/blaI-2.
  blaI-1/blaI-2 represses expression of blaZ-1/blaZ-2.

[Genes]
  SPSE_1850: oligopeptide ABC transporter, periplasmic oligopeptide-binding protein [K15580]
  SPSE_1854: oligopeptide transport system permease protein [K15581]
  SPSE_1853: oligopeptide transport system permease protein [K15582]
  SPSE_1852: oligopeptide transport ATP-binding protein [K15583]
  SPSE_1851: oligopeptide transport ATP-binding protein [K10823]
  blaR1-2 (SPSE_2388): regulatory protein blaR1 [K02172]
  blaR1-1 (SPSE_1775): regulatory protein blaR1 [K02172]
  blaI-1 (SPSE_1774): penicillinase repressor [K02171]
  blaI-2 (SPSE_2389): penicillinase repressor [K02171]
  blaZ-1 (SPSE_1776): beta-lactamase [K18766; EC 3.5.2.6]
  blaZ-2 (SPSE_2387): beta-lactamase [K18766; EC 3.5.2.6]
  SPSE_2104: multidrug resistance ABC transporter ATP-binding and permease protein [K18104; EC 7.6.2.2]
  pbp1 (SPSE_1628): penicillin-binding protein 1 [K12552; EC 3.4.-.-]
  pbp3 (SPSE_1240): penicillin-binding protein 3 [K12553; EC 3.4.-.-]
  pbp2 (SPSE_1343): penicillin-binding protein 2 [K05366; EC 2.4.99.28, 3.4.16.4]

[Modules complete in this genome]
  beta-Lactam resistance, Bla system (M00627)
